Riboflavin metabolism in an organism or community that the file does not name
Subsystem of ModelinRefCondition_btn (SystemsBioinformatics/cbmpy), a genome-scale metabolic model of an organism or community that the file does not name. It holds 3 reactions.
The model file names no subsystems; reactions are grouped by the subsystem or pathway that their identifiers have in BiGG, VMH, KEGG or MetaCyc, so a group may be only a fragment of its pathway.

- H2O + FMN => Phosphate + Riboflavin in the cytosol. acid phosphatase (FMN) (EC 3.1.3.102, 3.1.3.2), no gene assigned.
- 3 H2O + GTP => 2 H+ + Diphosphate + Formate + 2,5-Diamino-6-hydroxy-4-(5'-phosphoribosylamino)-pyrimidine in the cytosol. GTP cyclohydrolase II, no gene assigned.
- H+ + H2O + 2,5-Diamino-6-hydroxy-4-(5'-phosphoribosylamino)-pyrimidine => Ammonium + 5-Amino-6-(5'-phosphoribosylamino)uracil in the cytosol. diaminohydroxyphosphoribosylaminopyrimidine deaminase, no gene assigned.